One subsystem of SRR9206473.asm1 (Gibbons-Lab/2021_microbiome_course_data), a genome-scale metabolic model of an organism or community that the file does not name: 104 reactions and 12 genes.
The model file names no subsystems; reactions are grouped by the subsystem or pathway that their identifiers have in BiGG, VMH, KEGG or MetaCyc, so a group may be only a fragment of its pathway.

1. 2-acyl-glycerophospho-ethanolamine acyltransferase (n-C14:0)
   2-Acyl-sn-glycero-3-phosphoethanolamine (n-C14:0) + ATP + Tetradecanoate (n-C14:0) → AMP + Phosphatidylethanolamine (ditetradecanoyl, n-C14:0) + Diphosphate  (cytosol)
   Genes: k141_1218_73 or k141_2409_15
   MetaNetX MNXR94758

2. 2-acyl-glycerophospho-ethanolamine acyltransferase (n-C16:0), EC 2.3.1.40
   2-Acyl-sn-glycero-3-phosphoethanolamine (n-C16:0) + ATP + Hexadecanoate (n-C16:0) → AMP + Phosphatidylethanolamine (dihexadecanoyl, n-C16:0) + Diphosphate  (cytosol)
   Genes: k141_1218_73 or k141_2409_15
   MetaNetX MNXR94760

3. 2-acyl-glycerophospho-ethanolamine acyltransferase (n-C18:0), EC 2.3.1.40
   2-Acyl-sn-glycero-3-phosphoethanolamine (n-C18:0) + ATP + Octadecanoate (n-C18:0) → AMP + Phosphatidylethanolamine (dioctadecanoyl, n-C18:0) + Diphosphate  (cytosol)
   Genes: k141_1218_73 or k141_2409_15
   MetaNetX MNXR94762

4. 2-acyl-glycerophospho-ethanolamine acyltransferase (n-C18:1)
   2-Acyl-sn-glycero-3-phosphoethanolamine (n-C18:1) + ATP + Octadecenoate (n-C18:1) → AMP + Phosphatidylethanolamine (dioctadec-11-enoyl, n-C18:1) + Diphosphate  (cytosol)
   Genes: k141_1218_73 or k141_2409_15
   MetaNetX MNXR94763

5. 2-acyl-glycerophospho-glycerol acyltransferase (n-C16:0)
   2-Acyl-sn-glycero-3-phosphoglycerol (n-C16:0) + ATP + Hexadecanoate (n-C16:0) → AMP + Phosphatidylglycerol (dihexadecanoyl, n-C16:0) + Diphosphate  (cytosol)
   Genes: k141_1218_73 or k141_2409_15
   MetaNetX MNXR94774

6. Cardiolipin synthase (n-C16:0)
   2 Phosphatidylglycerol (dihexadecanoyl, n-C16:0) ⇌ Cardiolipin (tetrahexadecanoyl, n-C16:0) + Glycerol  (cytosol)
   Genes: k141_3259_50
   MetaNetX MNXR96784

7. CLS
   CDP-1,2-dihexadecanoylglycerol + Phosphatidylglycerol (dihexadecanoyl, n-C16:0) ⇌ Cardiolipin (tetrahexadecanoyl, n-C16:0) + CMP + H+  (cytosol)

8. 2-acyl-glycerophospho-glycerol acyltransferase (n-C18:1)
   2-Acyl-sn-glycero-3-phosphoglycerol (n-C18:1) + ATP + Octadecenoate (n-C18:1) → AMP + Phosphatidylglycerol (dioctadec-11-enoyl, n-C18:1) + Diphosphate  (cytosol)
   Genes: k141_1218_73 or k141_2409_15
   MetaNetX MNXR94777

9. Acyl-(acyl carrier protein):phosphate acyltransferase (C12:0)
   Dodecanoyl-ACP (n-C12:0ACP) + H+ + Phosphate → Acyl carrier protein + Dodecanoly-phosphate (n-C12:0)  (cytosol)
   Genes: k141_1930_20
   MetaNetX MNXR95395

10. Acylphosphatase (C12:0)
   Dodecanoly-phosphate (n-C12:0) + H2O → Dodecanoate (n-C12:0) + 2 H+ + Phosphate  (cytosol)
   MetaNetX MNXR95876

11. 2-acyl-glycerophospho-ethanolamine acyltransferase (n-C12:0)
   2-Acyl-sn-glycero-3-phosphoethanolamine (n-C12:0) + ATP + Dodecanoate (n-C12:0) → AMP + Phosphatidylethanolamine (didodecanoyl, n-C12:0) + Diphosphate  (cytosol)
   Genes: k141_1218_73 or k141_2409_15
   MetaNetX MNXR94757

12. 2-acyl-glycerophospho-glycerol acyltransferase (n-C12:0)
   2-Acyl-sn-glycero-3-phosphoglycerol (n-C12:0) + ATP + Dodecanoate (n-C12:0) → AMP + Phosphatidylglycerol (didodecanoyl, n-C12:0) + Diphosphate  (cytosol)
   Genes: k141_1218_73 or k141_2409_15
   MetaNetX MNXR94771

13. Acyl-(acyl carrier protein):phosphate acyltransferase (C14:1)
   H+ + Phosphate + Cis-tetradec-7-enoyl-[acyl-carrier protein] (n-C14:1) → Acyl carrier protein + Tetradecanoyl-phosphate (n-C14:1)  (cytosol)
   Genes: k141_1930_20
   MetaNetX MNXR95397

14. Acylphosphatase (C14:1)
   H2O + Tetradecanoyl-phosphate (n-C14:1) → 2 H+ + Phosphate + Tetradecenoate (n-C14:1)  (cytosol)
   MetaNetX MNXR95878

15. 2-acyl-glycerophospho-ethanolamine acyltransferase (n-C14:1)
   2-Acyl-sn-glycero-3-phosphoethanolamine (n-C14:1) + ATP + Tetradecenoate (n-C14:1) → AMP + Phosphatidylethanolamine (ditetradec-7-enoyl, n-C14:1) + Diphosphate  (cytosol)
   Genes: k141_1218_73 or k141_2409_15
   MetaNetX MNXR94759

16. 2-acyl-glycerophospho-glycerol acyltransferase (n-C14:1)
   2-Acyl-sn-glycero-3-phosphoglycerol (n-C14:1) + ATP + Tetradecenoate (n-C14:1) → AMP + Phosphatidylglycerol (ditetradec-7-enoyl, n-C14:1) + Diphosphate  (cytosol)
   Genes: k141_1218_73 or k141_2409_15
   MetaNetX MNXR94773

17. Acyl-(acyl carrier protein):phosphate acyltransferase (C16:1)
   H+ + Cis-hexadec-9-enoyl-[acyl-carrier protein] (n-C16:1) + Phosphate → Acyl carrier protein + Hexadecanoyl-phosphate (n-C16:1)  (cytosol)
   Genes: k141_1930_20
   MetaNetX MNXR95399

18. Acylphosphatase (C16:1)
   H2O + Hexadecanoyl-phosphate (n-C16:1) → 2 H+ + Hexadecenoate (n-C16:1) + Phosphate  (cytosol)
   MetaNetX MNXR95880

19. 2-acyl-glycerophospho-ethanolamine acyltransferase (n-C16:1)
   2-Acyl-sn-glycero-3-phosphoethanolamine (n-C16:1) + ATP + Hexadecenoate (n-C16:1) → AMP + Phosphatidylethanolamine (dihexadec-9enoyl, n-C16:1) + Diphosphate  (cytosol)
   Genes: k141_1218_73 or k141_2409_15
   MetaNetX MNXR94761

20. 2-acyl-glycerophospho-glycerol acyltransferase (n-C16:1)
   2-Acyl-sn-glycero-3-phosphoglycerol (n-C16:1) + ATP + Hexadecenoate (n-C16:1) → AMP + Phosphatidylglycerol (dihexadec-9-enoyl, n-C16:1) + Diphosphate  (cytosol)
   Genes: k141_1218_73 or k141_2409_15
   MetaNetX MNXR94775

21. Diacylglycerol kinase (n-C12:0)
   1,2-Diacyl-sn-glycerol (didodecanoyl, n-C12:0) + ATP → ADP + H+ + 1,2-didodecanoyl-sn-glycerol 3-phosphate  (cytosol)
   MetaNetX MNXR97091

22. CDP-diacylglycerol synthetase (n-C12:0), EC 2.7.7.41
   CTP + H+ + 1,2-didodecanoyl-sn-glycerol 3-phosphate → CDP-1,2-didodecanoylglycerol + Diphosphate  (cytosol)
   Genes: k141_1877_4 or k141_2835_23
   MetaNetX MNXR97154

23. Phosphatidylglycerol synthase (n-C12:0), EC 2.7.8.5
   CDP-1,2-didodecanoylglycerol + Glycerol 3-phosphate → CMP + H+ + Phosphatidylglycerophosphate (didodecanoyl, n-C12:0)  (cytosol)
   MetaNetX MNXR102589

24. Phosphatidylglycerol phosphate phosphatase (n-C14:0), EC 3.1.3.27
   H2O + Phosphatidylglycerophosphate (didodecanoyl, n-C12:0) → Phosphatidylglycerol (didodecanoyl, n-C12:0) + Phosphate  (cytosol)
   Genes: k141_601_61
   MetaNetX MNXR102560

25. Phosphatidylserine syntase (n-C12:0), EC 2.7.8.8
   CDP-1,2-didodecanoylglycerol + L-Serine → CMP + H+ + Phosphatidylserine (didodecanoyl, n-C12:0)  (cytosol)
   Genes: k141_1218_19
   MetaNetX MNXR103266

26. Phosphatidylserine decarboxylase (n-C12:0), EC 4.1.1.65
   H+ + Phosphatidylserine (didodecanoyl, n-C12:0) → CO2 + Phosphatidylethanolamine (didodecanoyl, n-C12:0)  (cytosol)
   Genes: k141_1218_20
   MetaNetX MNXR103229

27. Diacylglycerol kinase (n-C14:0)
   1,2-Diacyl-sn-glycerol (ditetradecanoyl, n-C14:0) + ATP → ADP + H+ + 1,2-ditetradecanoyl-sn-glycerol 3-phosphate  (cytosol)
   MetaNetX MNXR97092

28. CDP-diacylglycerol synthetase (n-C14:0), EC 2.7.7.41
   CTP + H+ + 1,2-ditetradecanoyl-sn-glycerol 3-phosphate → CDP-1,2-ditetradecanoylglycerol + Diphosphate  (cytosol)
   Genes: k141_1877_4 or k141_2835_23
   MetaNetX MNXR97155

29. Phosphatidylglycerol synthase (n-C14:0)
   CDP-1,2-ditetradecanoylglycerol + Glycerol 3-phosphate → CMP + H+ + Phosphatidylglycerophosphate (ditetradecanoyl, n-C14:0)  (cytosol)
   MetaNetX MNXR102590

30. Phosphatidylglycerol phosphate phosphatase (n-C14:0)
   H2O + Phosphatidylglycerophosphate (ditetradecanoyl, n-C14:0) → Phosphatidylglycerol (ditetradecanoyl, n-C14:0) + Phosphate  (cytosol)
   Genes: k141_601_61
   MetaNetX MNXR102561

31. Diacylglycerol kinase (n-C14:1)
   1,2-Diacyl-sn-glycerol (ditetradec-7-enoyl, n-C14:1) + ATP → ADP + H+ + 1,2-ditetradec-7-enoyl-sn-glycerol 3-phosphate  (cytosol)
   MetaNetX MNXR97093

32. CDP-diacylglycerol synthetase (n-C14:1), EC 2.7.7.41
   CTP + H+ + 1,2-ditetradec-7-enoyl-sn-glycerol 3-phosphate → CDP-1,2-ditetradec-7-enoylglycerol + Diphosphate  (cytosol)
   Genes: k141_1877_4 or k141_2835_23
   MetaNetX MNXR97156

33. Phosphatidylglycerol synthase (n-C14:1)
   CDP-1,2-ditetradec-7-enoylglycerol + Glycerol 3-phosphate → CMP + H+ + Phosphatidylglycerophosphate (ditetradec-7-enoyl, n-C14:1)  (cytosol)
   MetaNetX MNXR102591

34. Phosphatidylglycerol phosphate phosphatase (n-C14:1)
   H2O + Phosphatidylglycerophosphate (ditetradec-7-enoyl, n-C14:1) → Phosphatidylglycerol (ditetradec-7-enoyl, n-C14:1) + Phosphate  (cytosol)
   Genes: k141_601_61
   MetaNetX MNXR102562

35. Diacylglycerol kinase (n-C16:0), EC 2.7.1.107
   1,2-Diacyl-sn-glycerol (dihexadecanoyl, n-C16:0) + ATP → ADP + H+ + 1,2-dihexadecanoyl-sn-glycerol 3-phosphate  (cytosol)
   MetaNetX MNXR97094

36. CDP-diacylglycerol synthetase (n-C16:0), EC 2.7.7.41
   CTP + H+ + 1,2-dihexadecanoyl-sn-glycerol 3-phosphate → CDP-1,2-dihexadecanoylglycerol + Diphosphate  (cytosol)
   Genes: k141_1877_4 or k141_2835_23
   MetaNetX MNXR97157

37. Phosphatidylglycerol synthase (n-C16:0), EC 2.7.8.5
   CDP-1,2-dihexadecanoylglycerol + Glycerol 3-phosphate → CMP + H+ + Phosphatidylglycerophosphate (dihexadecanoyl, n-C16:0)  (cytosol)
   MetaNetX MNXR102592

38. Phosphatidylglycerol phosphate phosphatase (n-C16:0), EC 3.1.3.27
   H2O + Phosphatidylglycerophosphate (dihexadecanoyl, n-C16:0) → Phosphatidylglycerol (dihexadecanoyl, n-C16:0) + Phosphate  (cytosol)
   Genes: k141_601_61
   MetaNetX MNXR102563

39. Diacylglycerol kinase (n-C16:1)
   1,2-Diacyl-sn-glycerol (dihexadec-9-enoyl, n-C16:1) + ATP → ADP + H+ + 1,2-dihexadec-9-enoyl-sn-glycerol 3-phosphate  (cytosol)
   MetaNetX MNXR97097

40. CDP-diacylglycerol synthetase (n-C16:1), EC 2.7.7.41
   CTP + H+ + 1,2-dihexadec-9-enoyl-sn-glycerol 3-phosphate → CDP-1,2-dihexadec-9-enoylglycerol + Diphosphate  (cytosol)
   Genes: k141_1877_4 or k141_2835_23
   MetaNetX MNXR97159

41. Phosphatidylglycerol synthase (n-C16:1), EC 2.7.8.5
   CDP-1,2-dihexadec-9-enoylglycerol + Glycerol 3-phosphate → CMP + H+ + Phosphatidylglycerophosphate (dihexadec-9-enoyl, n-C16:1)  (cytosol)
   MetaNetX MNXR102594

42. Phosphatidylglycerol phosphate phosphatase (n-C16:1), EC 3.1.3.27
   H2O + Phosphatidylglycerophosphate (dihexadec-9-enoyl, n-C16:1) → Phosphatidylglycerol (dihexadec-9-enoyl, n-C16:1) + Phosphate  (cytosol)
   Genes: k141_601_61
   MetaNetX MNXR102565

43. Phosphatidylserine syntase (n-C16:1), EC 2.7.8.8
   CDP-1,2-dihexadec-9-enoylglycerol + L-Serine → CMP + H+ + Phosphatidylserine (dihexadec-9-enoyl, n-C16:1)  (cytosol)
   Genes: k141_1218_19
   MetaNetX MNXR103270

44. Phosphatidylserine decarboxylase (n-C16:1), EC 4.1.1.65
   H+ + Phosphatidylserine (dihexadec-9-enoyl, n-C16:1) → CO2 + Phosphatidylethanolamine (dihexadec-9enoyl, n-C16:1)  (cytosol)
   Genes: k141_1218_20
   MetaNetX MNXR103233

45. Diacylglycerol kinase (n-C18:0)
   1,2-Diacyl-sn-glycerol (dioctadecanoyl, n-C18:0) + ATP → ADP + H+ + 1,2-dioctadecanoyl-sn-glycerol 3-phosphate  (cytosol)
   MetaNetX MNXR97098

46. CDP-diacylglycerol synthetase (n-C18:0), EC 2.7.7.41
   CTP + H+ + 1,2-dioctadecanoyl-sn-glycerol 3-phosphate → CDP-1,2-dioctadecanoylglycerol + Diphosphate  (cytosol)
   Genes: k141_1877_4 or k141_2835_23
   MetaNetX MNXR97160

47. Phosphatidylglycerol synthase (n-C18:0), EC 2.7.8.5
   CDP-1,2-dioctadecanoylglycerol + Glycerol 3-phosphate → CMP + H+ + Phosphatidylglycerophosphate (dioctadecanoyl, n-C18:0)  (cytosol)
   MetaNetX MNXR102595

48. Phosphatidylglycerol phosphate phosphatase (n-C18:0), EC 3.1.3.27
   H2O + Phosphatidylglycerophosphate (dioctadecanoyl, n-C18:0) → Phosphatidylglycerol (dioctadecanoyl, n-C18:0) + Phosphate  (cytosol)
   Genes: k141_601_61
   MetaNetX MNXR102566

49. Diacylglycerol kinase (n-C18:1)
   1,2-Diacyl-sn-glycerol (dioctadec-11-enoyl, n-C18:1) + ATP → ADP + H+ + 1,2-dioctadec-11-enoyl-sn-glycerol 3-phosphate  (cytosol)
   MetaNetX MNXR97100

50. CDP-diacylglycerol synthetase (n-C18:1), EC 2.7.7.41
   CTP + H+ + 1,2-dioctadec-11-enoyl-sn-glycerol 3-phosphate → CDP-1,2-dioctadec-11-enoylglycerol + Diphosphate  (cytosol)
   Genes: k141_1877_4 or k141_2835_23
   MetaNetX MNXR97161

51. Phosphatidylglycerol synthase (n-C18:1), EC 2.7.8.5
   CDP-1,2-dioctadec-11-enoylglycerol + Glycerol 3-phosphate → CMP + H+ + Phosphatidylglycerophosphate (dioctadec-11-enoyl, n-C18:1)  (cytosol)
   MetaNetX MNXR102596

52. Phosphatidylglycerol phosphate phosphatase (n-C18:1), EC 3.1.3.27
   H2O + Phosphatidylglycerophosphate (dioctadec-11-enoyl, n-C18:1) → Phosphatidylglycerol (dioctadec-11-enoyl, n-C18:1) + Phosphate  (cytosol)
   Genes: k141_601_61
   MetaNetX MNXR102567

53. Glycerol 3 phosphate dehydrogenase  NAD, EC 1.1.1.8, 1.1.1.94
   Dihydroxyacetone phosphate + H+ + NADH ⇌ Glycerol 3-phosphate + NAD+  (cytosol)
   Genes: k141_1218_96
   Rhea 11092, 11093; KEGG R00842; MetaNetX MNXR99876

54. Glycerol-3-phosphate acyltransferase (C12:0), EC 2.3.1.15
   Dodecanoyl-ACP (n-C12:0ACP) + Glycerol 3-phosphate → 1-dodecanoyl-sn-glycerol 3-phosphate + Acyl carrier protein  (cytosol)
   Genes: k141_1930_20
   MetaNetX MNXR99854

55. 1-tetradecanoyl-sn-glycerol 3-phosphate O-acyltransferase (n-C12:0), EC 2.3.1.51
   1-dodecanoyl-sn-glycerol 3-phosphate + Dodecanoyl-ACP (n-C12:0ACP) → Acyl carrier protein + 1,2-didodecanoyl-sn-glycerol 3-phosphate  (cytosol)
   Genes: k141_2762_37
   MetaNetX MNXR95558

56. Glycerol-3-phosphate acyltransferase (C14:1), EC 2.3.1.15
   Glycerol 3-phosphate + Cis-tetradec-7-enoyl-[acyl-carrier protein] (n-C14:1) → 1-tetradec-7-enoyl-sn-glycerol 3-phosphate + Acyl carrier protein  (cytosol)
   Genes: k141_1930_20
   MetaNetX MNXR99856

57. 1-tetradec-7-enoyl-sn-glycerol 3-phosphate O-acyltransferase (n-C14:1), EC 2.3.1.51
   1-tetradec-7-enoyl-sn-glycerol 3-phosphate + Cis-tetradec-7-enoyl-[acyl-carrier protein] (n-C14:1) → Acyl carrier protein + 1,2-ditetradec-7-enoyl-sn-glycerol 3-phosphate  (cytosol)
   Genes: k141_2762_37
   MetaNetX MNXR95560

58. Glycerol-3-phosphate acyltransferase (C16:1), EC 2.3.1.15
   Glycerol 3-phosphate + Cis-hexadec-9-enoyl-[acyl-carrier protein] (n-C16:1) → 1-hexadec-9-enoyl-sn-glycerol 3-phosphate + Acyl carrier protein  (cytosol)
   Genes: k141_1930_20
   MetaNetX MNXR99859

59. 1-hexadec-7-enoyl-sn-glycerol 3-phosphate O-acyltransferase (n-C16:1), EC 2.3.1.51
   1-hexadec-9-enoyl-sn-glycerol 3-phosphate + Cis-hexadec-9-enoyl-[acyl-carrier protein] (n-C16:1) → Acyl carrier protein + 1,2-dihexadec-9-enoyl-sn-glycerol 3-phosphate  (cytosol)
   Genes: k141_2762_37
   MetaNetX MNXR95564

60. Lysophospholipase L2 (2-acylglycerophosphotidate, n-C14:1), EC 3.1.1.5
   2-tetradec-7-enoyl-sn-glycerol 3-phosphate + H2O → Glycerol 3-phosphate + 2 H+ + Tetradecenoate (n-C14:1)  (cytosol)
   MetaNetX MNXR101164

61. Lysophospholipase L2 (2-acylglycerophosphoethanolamine, n-C16:1)
   2-Acyl-sn-glycero-3-phosphoethanolamine (n-C16:1) + H2O → Sn-Glycero-3-phosphoethanolamine + H+ + Hexadecenoate (n-C16:1)  (cytosol)
   MetaNetX MNXR101187

62. Glycerophosphodiester phosphodiesterase (Glycerophosphoethanolamine), EC 3.1.4.2, 3.1.4.46
   Sn-Glycero-3-phosphoethanolamine + H2O → Ethanolamine + Glycerol 3-phosphate + H+  (cytosol)
   Rhea 29319, 29320; KEGG R01470; MetaNetX MNXR100411

63. Phosphatidylglycerol phosphate phosphatase (periplasm, n-C14:0), EC 3.1.3.27
   H2O + Phosphatidylglycerophosphate (didodecanoyl, n-C12:0) → Phosphatidylglycerol (didodecanoyl, n-C12:0) + Phosphate  (periplasm)
   Genes: k141_601_61
   MetaNetX MNXR102560

64. Cardiolipin synthase (periplasmic, n-C12:0)
   2 Phosphatidylglycerol (didodecanoyl, n-C12:0) ⇌ Cardiolipin (tetradodecanoyl, n-C12:0) + Glycerol  (periplasm)
   Genes: k141_1218_174 or k141_3259_50
   MetaNetX MNXR96781

65. Cardiolipin hydrolase (periplasm, n-C12:0)
   Cardiolipin (tetradodecanoyl, n-C12:0) + H2O → H+ + 1,2-didodecanoyl-sn-glycerol 3-phosphate + Phosphatidylglycerol (didodecanoyl, n-C12:0)  (periplasm)
   MetaNetX MNXR96774

66. Phosphatidate phosphatase (periplasmic, n-C12:0)
   H2O + 1,2-didodecanoyl-sn-glycerol 3-phosphate → 1,2-Diacyl-sn-glycerol (didodecanoyl, n-C12:0) + Phosphate  (periplasm)
   MetaNetX MNXR102347

67. Phospholipase A1 (phosphatidylglycerol, n-C12:0) (periplasm)
   H2O + Phosphatidylglycerol (didodecanoyl, n-C12:0) → 2-Acyl-sn-glycero-3-phosphoglycerol (n-C12:0) + Dodecanoate (n-C12:0) + H+  (periplasm)
   MetaNetX MNXR102981

68. Cardiolipin synthase (periplasmic, n-C14:0)
   2 Phosphatidylglycerol (ditetradecanoyl, n-C14:0) ⇌ Cardiolipin (tetratetradecanoyl, n-C14:0) + Glycerol  (periplasm)
   Genes: k141_1218_174 or k141_3259_50
   MetaNetX MNXR96782

69. Cardiolipin hydrolase (periplasm, n-C14:0)
   Cardiolipin (tetratetradecanoyl, n-C14:0) + H2O → H+ + 1,2-ditetradecanoyl-sn-glycerol 3-phosphate + Phosphatidylglycerol (ditetradecanoyl, n-C14:0)  (periplasm)
   MetaNetX MNXR96775

70. Phosphatidate phosphatase (periplasmic, n-C14:0)
   H2O + 1,2-ditetradecanoyl-sn-glycerol 3-phosphate → 1,2-Diacyl-sn-glycerol (ditetradecanoyl, n-C14:0) + Phosphate  (periplasm)
   MetaNetX MNXR102348

71. Cardiolipin synthase (periplasmic, n-C14:1)
   2 Phosphatidylglycerol (ditetradec-7-enoyl, n-C14:1) ⇌ Cardiolipin (tetratetradec-7-enoyl, n-C14:1) + Glycerol  (periplasm)
   Genes: k141_1218_174 or k141_3259_50
   MetaNetX MNXR96783

72. Cardiolipin hydrolase (periplasm, n-C14:1)
   Cardiolipin (tetratetradec-7-enoyl, n-C14:1) + H2O → H+ + 1,2-ditetradec-7-enoyl-sn-glycerol 3-phosphate + Phosphatidylglycerol (ditetradec-7-enoyl, n-C14:1)  (periplasm)
   MetaNetX MNXR96776

73. Phosphatidate phosphatase (periplasmic, n-C14:1)
   H2O + 1,2-ditetradec-7-enoyl-sn-glycerol 3-phosphate → 1,2-Diacyl-sn-glycerol (ditetradec-7-enoyl, n-C14:1) + Phosphate  (periplasm)
   MetaNetX MNXR102349

74. Phospholipase A1 (phosphatidate, n-C14:1) (periplasm), EC 3.1.1.32
   H2O + 1,2-ditetradec-7-enoyl-sn-glycerol 3-phosphate → 2-tetradec-7-enoyl-sn-glycerol 3-phosphate + Tetradecenoate (n-C14:1)  (periplasm)
   MetaNetX MNXR102969

75. Phospholipase A1 (phosphatidylglycerol, n-C14:1) (periplasm)
   H2O + Phosphatidylglycerol (ditetradec-7-enoyl, n-C14:1) → 2-Acyl-sn-glycero-3-phosphoglycerol (n-C14:1) + H+ + Tetradecenoate (n-C14:1)  (periplasm)
   MetaNetX MNXR102983

76. Cardiolipin synthase (periplasmic, n-C16:0)
   2 Phosphatidylglycerol (dihexadecanoyl, n-C16:0) ⇌ Cardiolipin (tetrahexadecanoyl, n-C16:0) + Glycerol  (periplasm)
   Genes: k141_1218_174 or k141_3259_50
   MetaNetX MNXR96784

77. Cardiolipin hydrolase (periplasm, n-C16:0)
   Cardiolipin (tetrahexadecanoyl, n-C16:0) + H2O → H+ + 1,2-dihexadecanoyl-sn-glycerol 3-phosphate + Phosphatidylglycerol (dihexadecanoyl, n-C16:0)  (periplasm)
   MetaNetX MNXR96777

78. Phosphatidate phosphatase (periplasmic, n-C16:0), EC 3.1.3.4
   H2O + 1,2-dihexadecanoyl-sn-glycerol 3-phosphate → 1,2-Diacyl-sn-glycerol (dihexadecanoyl, n-C16:0) + Phosphate  (periplasm)
   MetaNetX MNXR102350

79. Phospholipase A1 (phosphatidylglycerol, n-C16:0) (periplasm)
   H2O + Phosphatidylglycerol (dihexadecanoyl, n-C16:0) → 2-Acyl-sn-glycero-3-phosphoglycerol (n-C16:0) + H+ + Hexadecanoate (n-C16:0)  (periplasm)
   MetaNetX MNXR102984

80. Cardiolipin synthase (periplasmic, n-C16:1)
   2 Phosphatidylglycerol (dihexadec-9-enoyl, n-C16:1) ⇌ Cardiolipin (tetrahexadec-9-enoyl, n-C16:1) + Glycerol  (periplasm)
   Genes: k141_1218_174 or k141_3259_50
   MetaNetX MNXR96786

81. Cardiolipin hydrolase (periplasm, n-C16:1)
   Cardiolipin (tetrahexadec-9-enoyl, n-C16:1) + H2O → H+ + 1,2-dihexadec-9-enoyl-sn-glycerol 3-phosphate + Phosphatidylglycerol (dihexadec-9-enoyl, n-C16:1)  (periplasm)
   MetaNetX MNXR96778

82. Phosphatidate phosphatase (periplasmic, n-C16:1)
   H2O + 1,2-dihexadec-9-enoyl-sn-glycerol 3-phosphate → 1,2-Diacyl-sn-glycerol (dihexadec-9-enoyl, n-C16:1) + Phosphate  (periplasm)
   MetaNetX MNXR102353

83. Phospholipase A1 (phosphatidylglycerol, n-C16:1) (periplasm)
   H2O + Phosphatidylglycerol (dihexadec-9-enoyl, n-C16:1) → 2-Acyl-sn-glycero-3-phosphoglycerol (n-C16:1) + H+ + Hexadecenoate (n-C16:1)  (periplasm)
   MetaNetX MNXR102985

84. Cardiolipin synthase (periplasmic, n-C18:0)
   2 Phosphatidylglycerol (dioctadecanoyl, n-C18:0) ⇌ Cardiolipin (tetraoctadecanoyl, n-C18:0) + Glycerol  (periplasm)
   Genes: k141_1218_174 or k141_3259_50
   MetaNetX MNXR96787

85. Cardiolipin hydrolase (periplasm, n-C18:0)
   Cardiolipin (tetraoctadecanoyl, n-C18:0) + H2O → H+ + 1,2-dioctadecanoyl-sn-glycerol 3-phosphate + Phosphatidylglycerol (dioctadecanoyl, n-C18:0)  (periplasm)
   MetaNetX MNXR96779

86. Phosphatidate phosphatase (periplasmic, n-C18:0)
   H2O + 1,2-dioctadecanoyl-sn-glycerol 3-phosphate → 1,2-Diacyl-sn-glycerol (dioctadecanoyl, n-C18:0) + Phosphate  (periplasm)
   MetaNetX MNXR102354

87. Cardiolipin synthase (periplasmic, n-C18:1)
   2 Phosphatidylglycerol (dioctadec-11-enoyl, n-C18:1) ⇌ Cardiolipin (tetraoctadec-11-enoyl, n-C18:1) + Glycerol  (periplasm)
   Genes: k141_1218_174 or k141_3259_50
   MetaNetX MNXR96788

88. Cardiolipin hydrolase (periplasm, n-C18:1)
   Cardiolipin (tetraoctadec-11-enoyl, n-C18:1) + H2O → H+ + 1,2-dioctadec-11-enoyl-sn-glycerol 3-phosphate + Phosphatidylglycerol (dioctadec-11-enoyl, n-C18:1)  (periplasm)
   MetaNetX MNXR96780

89. Phosphatidate phosphatase (periplasmic, n-C18:1)
   H2O + 1,2-dioctadec-11-enoyl-sn-glycerol 3-phosphate → 1,2-Diacyl-sn-glycerol (dioctadec-11-enoyl, n-C18:1) + Phosphate  (periplasm)
   MetaNetX MNXR102356

90. Phospholipase A1 (phosphatidylglycerol, n-C18:1) (periplasm)
   H2O + Phosphatidylglycerol (dioctadec-11-enoyl, n-C18:1) → 2-Acyl-sn-glycero-3-phosphoglycerol (n-C18:1) + H+ + Octadecenoate (n-C18:1)  (periplasm)
   MetaNetX MNXR102987

91. Phosphatidylglycerol phosphate phosphatase (periplasm, n-C14:0)
   H2O + Phosphatidylglycerophosphate (ditetradecanoyl, n-C14:0) → Phosphatidylglycerol (ditetradecanoyl, n-C14:0) + Phosphate  (periplasm)
   Genes: k141_601_61
   MetaNetX MNXR102561

92. Phosphatidylglycerol phosphate phosphatase (periplasm, n-C14:1)
   H2O + Phosphatidylglycerophosphate (ditetradec-7-enoyl, n-C14:1) → Phosphatidylglycerol (ditetradec-7-enoyl, n-C14:1) + Phosphate  (periplasm)
   Genes: k141_601_61
   MetaNetX MNXR102562

93. Phosphatidylglycerol phosphate phosphatase (periplasm, n-C16:0), EC 3.1.3.27
   H2O + Phosphatidylglycerophosphate (dihexadecanoyl, n-C16:0) → Phosphatidylglycerol (dihexadecanoyl, n-C16:0) + Phosphate  (periplasm)
   Genes: k141_601_61
   MetaNetX MNXR102563

94. Phosphatidylglycerol phosphate phosphatase (periplasm, n-C16:1), EC 3.1.3.27
   H2O + Phosphatidylglycerophosphate (dihexadec-9-enoyl, n-C16:1) → Phosphatidylglycerol (dihexadec-9-enoyl, n-C16:1) + Phosphate  (periplasm)
   Genes: k141_601_61
   MetaNetX MNXR102565

95. Phosphatidylglycerol phosphate phosphatase (periplasm, n-C18:0), EC 3.1.3.27
   H2O + Phosphatidylglycerophosphate (dioctadecanoyl, n-C18:0) → Phosphatidylglycerol (dioctadecanoyl, n-C18:0) + Phosphate  (periplasm)
   Genes: k141_601_61
   MetaNetX MNXR102566

96. Phosphatidylglycerol phosphate phosphatase (periplasm, n-C18:1), EC 3.1.3.27
   H2O + Phosphatidylglycerophosphate (dioctadec-11-enoyl, n-C18:1) → Phosphatidylglycerol (dioctadec-11-enoyl, n-C18:1) + Phosphate  (periplasm)
   Genes: k141_601_61
   MetaNetX MNXR102567

97. Phospholipase A1 (phosphatidylethanolamine, n-C12:0) (periplasm)
   H2O + Phosphatidylethanolamine (didodecanoyl, n-C12:0) → 2-Acyl-sn-glycero-3-phosphoethanolamine (n-C12:0) + Dodecanoate (n-C12:0) + H+  (periplasm)
   MetaNetX MNXR102974

98. Phospholipase A1 (phosphatidylethanolamine, n-C14:0) (periplasm)
   H2O + Phosphatidylethanolamine (ditetradecanoyl, n-C14:0) → 2-Acyl-sn-glycero-3-phosphoethanolamine (n-C14:0) + H+ + Tetradecanoate (n-C14:0)  (periplasm)
   MetaNetX MNXR102975

99. Phospholipase A1 (phosphatidylethanolamine, n-C14:1) (periplasm)
   H2O + Phosphatidylethanolamine (ditetradec-7-enoyl, n-C14:1) → 2-Acyl-sn-glycero-3-phosphoethanolamine (n-C14:1) + H+ + Tetradecenoate (n-C14:1)  (periplasm)
   MetaNetX MNXR102976

100. Phospholipase A1 (phosphatidylethanolamine, n-C16:1) (periplasm)
   H2O + Phosphatidylethanolamine (dihexadec-9enoyl, n-C16:1) → 2-Acyl-sn-glycero-3-phosphoethanolamine (n-C16:1) + H+ + Hexadecenoate (n-C16:1)  (periplasm)
   MetaNetX MNXR102978

101. Phospholipase A1 (phosphatidylethanolamine, n-C18:0) (periplasm), EC 3.1.1.32
   H2O + Phosphatidylethanolamine (dioctadecanoyl, n-C18:0) → 2-Acyl-sn-glycero-3-phosphoethanolamine (n-C18:0) + H+ + Octadecanoate (n-C18:0)  (periplasm)
   MetaNetX MNXR102979

102. Phospholipase A1 (phosphatidylethanolamine, n-C18:1) (periplasm)
   H2O + Phosphatidylethanolamine (dioctadec-11-enoyl, n-C18:1) → 2-Acyl-sn-glycero-3-phosphoethanolamine (n-C18:1) + H+ + Octadecenoate (n-C18:1)  (periplasm)
   MetaNetX MNXR102980

103. Phospholipase A2 (phosphatidylethanolamine, n-C12:0) (periplasm)
   H2O + Phosphatidylethanolamine (didodecanoyl, n-C12:0) → 1-Acyl-sn-glycero-3-phosphoethanolamine (n-C12:0) + Dodecanoate (n-C12:0) + H+  (periplasm)
   MetaNetX MNXR102996

104. Lysophospholipase L1 (2-acylglycerophosphoethanolamine, n-C12:0) (periplasm)
   1-Acyl-sn-glycero-3-phosphoethanolamine (n-C12:0) + H2O → Dodecanoate (n-C12:0) + Sn-Glycero-3-phosphoethanolamine + H+  (periplasm)
   MetaNetX MNXR101148

Genes: k141_1218_73, k141_2409_15, k141_1930_20, k141_2762_37, k141_1218_174, k141_3259_50, k141_1877_4, k141_2835_23, k141_1218_96, k141_601_61, k141_1218_20, k141_1218_19

Subsystem: Glycerophospholipid metabolism